Cardiolipin Biosynthesis CL(8:0/11:0/16:0/18:0) (SMP0226672)

Organism: Homo sapiens
Category: Metabolite Pathway / Metabolic

Description:
Cardiolipin (CL) is an important component of the inner mitochondrial membrane where it constitutes about 20% of the total lipid composition. It is essential for the optimal function of numerous enzymes that are involved in mitochondrial energy metabolism (Wikipedia). Cardiolipin biosynthesis occurs mainly in the mitochondria, but there also exists an alternative synthesis route for CDP-diacylglycerol that takes place in the endoplasmic reticulum. This second route may supplement this pathway. All membrane-localized enzymes are coloured dark green in the image. First, dihydroxyacetone phosphate (or glycerone phosphate) from glycolysis is used by the cytosolic enzyme glycerol-3-phosphate dehydrogenase [NAD(+)] to synthesize sn-glycerol 3-phosphate. Second, the mitochondrial outer membrane enzyme glycerol-3-phosphate acyltransferase esterifies an acyl-group to the sn-1 position of sn-glycerol 3-phosphate to form 1-acyl-sn-glycerol 3-phosphate (lysophosphatidic acid or LPA). Third, the enzyme 1-acyl-sn-glycerol-3-phosphate acyltransferase converts LPA into phosphatidic acid (PA or 1,2-diacyl-sn-glycerol 3-phosphate) by esterifying an acyl-group to the sn-2 position of the glycerol backbone. PA is then transferred to the inner mitochondrial membrane to continue cardiolipin synthesis. Fourth, magnesium-dependent phosphatidate cytidylyltransferase catalyzes the conversion of PA into CDP-diacylglycerol. Fifth, CDP-diacylglycerol--glycerol-3-phosphate 3-phosphatidyltransferase synthesizes phosphatidylglycerophosphate (PGP). Sixth, phosphatidylglycerophosphatase and protein-tyrosine phosphatase dephosphorylates PGP to form phosphatidylglycerol (PG). Last, cardiolipin synthase catalyzes the synthesis of cardiolipin by transferring a phosphatidyl group from a second CDP-diacylglycerol to PG. It requires a divalent metal cation cofactor.

Reactions among these elements:
1. Dihydroxyacetone phosphate + NADH => Glycerol 3-phosphate + NAD; catalysed by Glycerol-3-phosphate dehydrogenase [NAD(+)], cytoplasmic (GPD1)
2. Octanoyl-CoA + Glycerol 3-phosphate => Coenzyme A + LysoPA(8:0/0:0); catalysed by Glycerol-3-phosphate acyltransferase (GPAM)

Proteins:
Glycerol-3-phosphate dehydrogenase [NAD(+)], cytoplasmic (GPD1, P21695); 1-Acyl-sn-glycerol-3-phosphate acyltransferase epsilon (AGPAT5, Q9NUQ2); Phosphatidate cytidylyltransferase 2 (CDS2, O95674); CDP-diacylglycerol--glycerol-3-phosphate 3-phosphatidyltransferase, mitochondrial (PGS1, Q32NB8); Phosphatidylglycerophosphatase and protein-tyrosine phosphatase 1 (PTPMT1, Q8WUK0); Cardiolipin synthase (CRLS1, Q9UJA2); Glycerol-3-phosphate acyltransferase

Genes in the diagram:
GPAM

Metabolites:
CDP-DG(16:0/18:0); Coenzyme A; Cytidine monophosphate; Cytidine triphosphate; Dihydroxyacetone phosphate; Glycerol 3-phosphate; Hydrogen Ion; LysoPA(8:0/0:0); NAD; NADH; Octanoyl-CoA; PG(16:0/16:0); Phosphate; Pyrophosphate; Undecanoyl-CoA; Water

References:
PMID 16678169, PMID 21173190, PMID 22409430, PMID 16460752, PMID 24549054, PMID 7772607, PMID 14702039, PMID 17974005